One subsystem of AGORA2 Staphylococcus epidermidis NIH051668, a genome-scale metabolic model of Staphylococcus epidermidis NIH051668, version 2.01: 9 reactions and 15 genes.

1. Aminobutyraldehyde Dehydrogenase, EC 1.2.1.-, 1.2.1.19, 1.2.1.3
   4-Aminobutanal + H2O + NAD+ → 4-Aminobutanoate + 2 H+ + NADH  (cytosol)
   Genes: (EQW00_RS04095 or EQW00_RS04705 or HMPREF1386_RS01920 or HMPREF1386_RS00675 or WP_002456688.1) or (EQW00_RS07295 or HMPREF1386_RS08720)

2. 4-Aminobutyraldehyde:nad[c]+ oxidoreductase, EC 1.2.1.3
   4-Aminobutanal + H2O + NADP+ ⇌ 4-Aminobutanoate + 2 H+ + NADPH  (cytosol)
   Genes: EQW00_RS04095 or HMPREF1386_RS01920 or EQW00_RS04705 or HMPREF1386_RS00675 or WP_002456688.1

3. Aspartate 1-Decarboxylase, EC 4.1.1.11, 4.1.1.15
   L-aspartate + H+ → beta-alanine + CO2  (cytosol)
   Genes: 1155131.3.1649.peg

4. B-alanine-pyruvate aminotransferase, EC 2.6.1.18
   beta-alanine + Pyruvate ⇌ L-alanine + 3-oxopropanoate  (cytosol)
   Genes: dat

5. beta-Alanyl-N(pai)-methyl-L-histidine hydrolase
   Anserine + H2O ⇌ 3-Methylhistidine + beta-alanine  (cytosol)
   Genes: EQW00_RS06610

6. N-(D-1-carboxyethyl)-beta-alanine:NAD+ oxidoreductase(beta-alanine-forming)
   beta-Alanopine + H2O + NAD+ ⇌ beta-alanine + H+ + NADH + Pyruvate  (cytosol)
   Genes: HMPREF1386_RS08510

7. N-Acetyl-beta-alanine amidohydrolase
   H2O + N-Acetyl-beta-alanine ⇌ Acetate + beta-alanine  (cytosol)
   Genes: nagA or HMPREF1386_RS11750

8. beta-Alanyl-CoA cmmonia-lyase
   beta-Alanyl-CoA ⇌ H+ + Ammonium + acryloyl-CoA(4-)  (cytosol)
   Genes: WP_001831901.1 or HMPREF1386_RS10885

9. Beta-Aminopropion Aldehyde:NAD+ Oxidoreductase
   beta-Aminopropion aldehyde + H2O + NAD+ → beta-alanine + 2 H+ + NADH  (cytosol)
   Genes: EQW00_RS04095 or EQW00_RS04705 or HMPREF1386_RS01920 or HMPREF1386_RS00675 or WP_002456688.1

Genes: EQW00_RS04095, EQW00_RS04705, HMPREF1386_RS01920, HMPREF1386_RS00675, WP_002456688.1, EQW00_RS07295, HMPREF1386_RS08720, dat, 1155131.3.1649.peg, WP_001831901.1, HMPREF1386_RS10885, EQW00_RS06610, HMPREF1386_RS08510, nagA, HMPREF1386_RS11750

Subsystem: Beta-alanine metabolism